Porphyrin metabolism - Rhodopseudomonas palustris BisA53
KEGG pathway rpe00860
Organism: Rhodopseudomonas palustris BisA53 (Prokaryotes > Bacteria > Alphaproteobacteria > Rhodopseudomonas)
The steps and any description are KEGG's general ones. This genome's genes are matched to them by orthology.
Class: Metabolism > Metabolism of cofactors and vitamins

Porphyrins are a group of chemical compounds with the backbone ring structure consisting of four linked pyrrole units. Metal complexes of porphyrins, as well as those of corrinoids with the one-carbon shorter ring structure, play important biological roles. They include iron-containing heme, magnesium-containing chlorophyll, nickel-containing coenzyme F430 and cobalt-containing cobamide (such as vitamin B12 coenzyme) as shown in this map.

Cobalamin biosynthesis, cobyrinate a,c-diamide => cobalamin (module M00122, complete in this genome):
(1) Cob(II)yrinate a,c diamide => Adenosyl cobyrinate a,c diamide. 2 ATP + 2 Cob(II)yrinate a,c diamide + [Reduced NADPH---hemoprotein reductase] <=> 2 Triphosphate + 2 Adenosyl cobyrinate a,c diamide + [Oxidized NADPH---hemoprotein reductase] (R12184, EC 2.5.1.17). Catalysed by cob(I)alamin adenosyltransferase: RPE_4850; cob(I)alamin adenosyltransferase: RPE_2237.
(2) Adenosyl cobyrinate a,c diamide => Adenosyl cobyrinate hexaamide. Adenosyl cobyrinate a,c diamide + 4 L-Glutamine + 4 ATP + 4 H2O <=> Adenosyl cobyrinate hexaamide + 4 L-Glutamate + 4 Orthophosphate + 4 ADP (R05225, EC 6.3.5.10). Catalysed by adenosylcobyric acid synthase: RPE_2238, RPE_3122.
(3) Adenosyl cobyrinate hexaamide => Adenosyl cobinamide. ATP + Adenosyl cobyrinate hexaamide + (R)-1-Aminopropan-2-ol <=> ADP + Orthophosphate + Adenosyl cobinamide (R07302, EC 6.3.1.10). Catalysed by cobalamin biosynthesis protein CobC: RPE_2240; adenosylcobinamide-phosphate synthase: RPE_2239.
(4) Adenosyl cobinamide => Adenosyl cobinamide phosphate. Adenosyl cobinamide + ATP <=> Adenosyl cobinamide phosphate + ADP (R05221, EC 2.7.1.156). Catalysed by adenosylcobinamide kinase / adenosylcobinamide-phosphate guanylyltransferase: RPE_2234. Alternatively: Adenosyl cobinamide + GTP <=> Adenosyl cobinamide phosphate + GDP (R06558, EC 2.7.1.156). Catalysed by adenosylcobinamide kinase / adenosylcobinamide-phosphate guanylyltransferase: RPE_2234.
- Alternative to steps 3-4: Adenosyl cobyrinate hexaamide => Adenosyl cobinamide phosphate. Adenosyl cobyrinate hexaamide + D-1-Aminopropan-2-ol O-phosphate + ATP <=> Adenosyl cobinamide phosphate + ADP + Orthophosphate (R06529, EC 6.3.1.10). Catalysed by cobalamin biosynthesis protein CobC: RPE_2240; adenosylcobinamide-phosphate synthase: RPE_2239.
(5) Adenosyl cobinamide phosphate => Adenosine-GDP-cobinamide. Adenosyl cobinamide phosphate + GTP <=> Adenosine-GDP-cobinamide + Diphosphate (R05222, EC 2.7.7.62). Catalysed by adenosylcobinamide kinase / adenosylcobinamide-phosphate guanylyltransferase: RPE_2234.
(6) New starting compound: Dimethylbenzimidazole => N1-(5-Phospho-alpha-D-ribosyl)-5,6-dimethylbenzimidazole. Nicotinate D-ribonucleotide + Dimethylbenzimidazole <=> Nicotinate + N1-(5-Phospho-alpha-D-ribosyl)-5,6-dimethylbenzimidazole + H+ (R04148, EC 2.4.2.21). Catalysed by nicotinate-nucleotide--dimethylbenzimidazole phosphoribosyltransferase: RPE_2229, RPE_3845.
(7) N1-(5-Phospho-alpha-D-ribosyl)-5,6-dimethylbenzimidazole => alpha-Ribazole. N1-(5-Phospho-alpha-D-ribosyl)-5,6-dimethylbenzimidazole + H2O <=> alpha-Ribazole + Orthophosphate (R04594, EC 3.1.3.73). Catalysed by alpha-ribazole phosphatase: RPE_3615, RPE_3847.
(8) Adenosine-GDP-cobinamide + alpha-Ribazole => Cobamide coenzyme. Cobamide coenzyme + GMP <=> Adenosine-GDP-cobinamide + alpha-Ribazole (R05223, EC 2.7.8.26). Catalysed by adenosylcobinamide-GDP ribazoletransferase: RPE_3123, RPE_3848.

Cobalamin biosynthesis, anaerobic, uroporphyrinogen III => sirohydrochlorin => cobyrinate a,c-diamide (module M00924, partly present):
(1) Uroporphyrinogen III => Precorrin 2. 2 S-Adenosyl-L-methionine + Uroporphyrinogen III <=> 2 S-Adenosyl-L-homocysteine + Precorrin 2 (R03194, EC 2.1.1.107). Catalysed by uroporphyrin-III C-methyltransferase / precorrin-2 dehydrogenase / sirohydrochlorin ferrochelatase: RPE_1763; uroporphyrin-III C-methyltransferase: RPE_2217.
(2) Precorrin 2 => Sirohydrochlorin. Precorrin 2 + NAD+ <=> Sirohydrochlorin + NADH + H+ (R03947, EC 1.3.1.76). Catalysed by uroporphyrin-III C-methyltransferase / precorrin-2 dehydrogenase / sirohydrochlorin ferrochelatase: RPE_1763.
(3) Sirohydrochlorin => Cobalt-sirohydrochlorin. Reaction R05807. No gene is listed for this step.
(4) Cobalt-sirohydrochlorin => Cobalt-factor III. Cobalt-sirohydrochlorin + S-Adenosyl-L-methionine <=> Cobalt-factor III + S-Adenosyl-L-homocysteine (R05808, EC 2.1.1.151). Catalysed by precorrin-2/cobalt-factor-2 C20-methyltransferase: RPE_2224.
(5) Cobalt-factor III => Cobalt-precorrin 4. S-Adenosyl-L-methionine + Cobalt-factor III + Reduced acceptor <=> S-Adenosyl-L-homocysteine + Cobalt-precorrin 4 + Acceptor (R11580, EC 2.1.1.272). Catalysed by precorrin-3B C17-methyltransferase / cobalt-factor III methyltransferase: RPE_2223.
(6) Cobalt-precorrin 4 => Cobalt-precorrin 5A. Cobalt-precorrin 4 + S-Adenosyl-L-methionine <=> Cobalt-precorrin 5A + S-Adenosyl-L-homocysteine (R05810, EC 2.1.1.271). Catalysed by precorrin-4/cobalt-precorrin-4 C11-methyltransferase: RPE_2219.
(7) Cobalt-precorrin 5A => Cobalt-precorrin 5B. Cobalt-precorrin 5A + H2O <=> Cobalt-precorrin 5B + Acetaldehyde (R07772, EC 3.7.1.12). Catalysed by cobalt-precorrin 5A hydrolase: cobalamin biosynthesis protein G (RPE_2220).
(8) Cobalt-precorrin 5B => Cobalt-precorrin 6. Reaction R07773. No gene is listed for this step.
(9) Cobalt-precorrin 6 => Cobalt-dihydro-precorrin 6. Cobalt-precorrin 6 + NADH + H+ <=> Cobalt-dihydro-precorrin 6 + NAD+ (R05812, EC 1.3.1.106). Catalysed by precorrin-6A/cobalt-precorrin-6A reductase: RPE_2222.
(10) Cobalt-dihydro-precorrin 6 => Cobalt-precorrin 7. Cobalt-dihydro-precorrin 6 + S-Adenosyl-L-methionine <=> Cobalt-precorrin 7 + S-Adenosyl-L-homocysteine + CO2 (R07774, EC 2.1.1.196). Catalysed by precorrin-6B C5,15-methyltransferase / cobalt-precorrin-6B C5,C15-methyltransferase: RPE_2221.
(11) Cobalt-precorrin 7 => Cobalt-precorrin 8. Cobalt-precorrin 7 + S-Adenosyl-L-methionine <=> Cobalt-precorrin 8 + S-Adenosyl-L-homocysteine (R07775, EC 2.1.1.289). Catalysed by precorrin-6B C5,15-methyltransferase / cobalt-precorrin-6B C5,C15-methyltransferase: RPE_2221.
(12) Cobalt-precorrin 8 <=> Cobyrinate (R05814, EC 5.4.99.60). Catalysed by precorrin-8X/cobalt-precorrin-8 methylmutase: RPE_2225.
(13) Cobyrinate => Cob(II)yrinate a,c diamide. Cobyrinate + 2 L-Glutamine + 2 ATP + 2 H2O <=> Cob(II)yrinate a,c diamide + 2 L-Glutamate + 2 ADP + 2 Orthophosphate (R05815, EC 6.3.5.11). Catalysed by cobyrinic acid a,c-diamide synthase: RPE_2218.

Cobalamin biosynthesis, aerobic, uroporphyrinogen III => precorrin 2 => cobyrinate a,c-diamide (module M00925, partly present):
(1) Uroporphyrinogen III => Precorrin 2. Reaction R03194 (RPE_1763, RPE_2217), as in step 1 of module M00924.
(2) Precorrin 2 => Precorrin 3A. S-Adenosyl-L-methionine + Precorrin 2 <=> S-Adenosyl-L-homocysteine + Precorrin 3A + H+ (R03948, EC 2.1.1.130). Catalysed by precorrin-2/cobalt-factor-2 C20-methyltransferase: RPE_2224.
(3) Precorrin 3A => Precorrin 3B. Reaction R05217. No gene is listed for this step.
(4) Precorrin 3B => Precorrin 4. S-Adenosyl-L-methionine + Precorrin 3B <=> S-Adenosyl-L-homocysteine + Precorrin 4 (R05180, EC 2.1.1.131). Catalysed by precorrin-3B C17-methyltransferase / cobalt-factor III methyltransferase: RPE_2223.
(5) Precorrin 4 => Precorrin 5. S-Adenosyl-L-methionine + Precorrin 4 <=> S-Adenosyl-L-homocysteine + Precorrin 5 (R05181, EC 2.1.1.133). Catalysed by precorrin-4/cobalt-precorrin-4 C11-methyltransferase: RPE_2219.
(6) Precorrin 5 => Precorrin 6X. Precorrin 6X + Acetate + S-Adenosyl-L-homocysteine <=> Precorrin 5 + S-Adenosyl-L-methionine + H2O (R05219, EC 2.1.1.152). Catalysed by precorrin-6A synthase: RPE_2230.
(7) Precorrin 6X => Precorrin 6Y. Precorrin 6Y + NADP+ <=> Precorrin 6X + NADPH + H+ (R05150, EC 1.3.1.54). Catalysed by precorrin-6A/cobalt-precorrin-6A reductase: RPE_2222.
(8) Precorrin 6Y => Precorrin 8X. 2 S-Adenosyl-L-methionine + Precorrin 6Y <=> 2 S-Adenosyl-L-homocysteine + Precorrin 8X + CO2 (R05149, EC 2.1.1.132). Catalysed by precorrin-6B C5,15-methyltransferase / cobalt-precorrin-6B C5,C15-methyltransferase: RPE_2221.
(9) Precorrin 8X <=> Hydrogenobyrinate (R05177, EC 5.4.99.61). Catalysed by precorrin-8X/cobalt-precorrin-8 methylmutase: RPE_2225.
(10) Hydrogenobyrinate => Hydrogenobyrinate a,c diamide. Hydrogenobyrinate + 2 L-Glutamine + 2 ATP + 2 H2O <=> Hydrogenobyrinate a,c diamide + 2 Orthophosphate + 2 L-Glutamate + 2 ADP (R05224, EC 6.3.5.9). Catalysed by cobyrinic acid a,c-diamide synthase: RPE_2218.
(11) Hydrogenobyrinate a,c diamide => Cob(II)yrinate a,c diamide. Hydrogenobyrinate a,c diamide + Cobalt ion + ATP + H2O <=> Cob(II)yrinate a,c diamide + Orthophosphate + ADP + H+ (R05227, EC 6.6.1.2). Catalysed by cobaltochelatase CobN: RPE_2236; cobaltochelatase CobS: RPE_0135; cobaltochelatase CobT: RPE_0132.

Heme biosynthesis, plants and bacteria, glutamate => heme (module M00121, partly present):
(1) L-Glutamate => L-Glutamyl-tRNA(Glu). tRNA(Glu) + L-Glutamate + ATP <=> L-Glutamyl-tRNA(Glu) + Diphosphate + AMP (R05578, EC 6.1.1.17). Catalysed by glutamyl-tRNA synthetase: RPE_2568.
(2) L-Glutamyl-tRNA(Glu) => (S)-4-Amino-5-oxopentanoate. Reaction R04109. No gene is listed for this step.
(3) (S)-4-Amino-5-oxopentanoate => 5-Aminolevulinate. Reaction R02272. No gene is listed for this step.
(4) 5-Aminolevulinate => Porphobilinogen. 2 5-Aminolevulinate <=> Porphobilinogen + 2 H2O (R00036, EC 4.2.1.24). Catalysed by porphobilinogen synthase: RPE_0277, RPE_3009.
(5) Porphobilinogen => Hydroxymethylbilane. 4 Porphobilinogen + H2O <=> Hydroxymethylbilane + 4 Ammonia (R00084, EC 2.5.1.61). Catalysed by hydroxymethylbilane synthase: RPE_1305.
(6) Hydroxymethylbilane => Uroporphyrinogen III. Hydroxymethylbilane <=> Uroporphyrinogen III + H2O (R03165, EC 4.2.1.75). Catalysed by uroporphyrinogen-III synthase: RPE_0064, RPE_4220.
(7) Uroporphyrinogen III => Coproporphyrinogen III. Uroporphyrinogen III <=> Coproporphyrinogen III + 4 CO2 (R03197, EC 4.1.1.37). Catalysed by uroporphyrinogen decarboxylase: RPE_1312.
(8) Coproporphyrinogen III => Protoporphyrinogen IX. Coproporphyrinogen III + Oxygen <=> Protoporphyrinogen IX + 2 CO2 + 2 H2O (R03220, EC 1.3.3.3). Catalysed by coproporphyrinogen III oxidase: RPE_1317. Alternatively: Coproporphyrinogen III + 2 S-Adenosyl-L-methionine <=> Protoporphyrinogen IX + 2 CO2 + 2 L-Methionine + 2 5'-Deoxyadenosine (R06895, EC 1.3.98.3). Catalysed by oxygen-independent coproporphyrinogen III oxidase: RPE_3937.
(9) Protoporphyrinogen IX => Protoporphyrin. Protoporphyrinogen IX + 3 Acceptor <=> Protoporphyrin + 3 Reduced acceptor (R12605, EC 1.3.99.-). Catalysed by protoporphyrinogen IX oxidase: RPE_0381.
(10) Protoporphyrin => Heme. Protoporphyrin + Fe2+ <=> Heme + 2 H+ (R00310, EC 4.98.1.1). Catalysed by protoporphyrin/coproporphyrin ferrochelatase: RPE_4807.

Further reactions:
- Coproporphyrin III => Fe-coproporphyrin III. Fe-coproporphyrin III + 2 H+ <=> Coproporphyrin III + Fe2+ (R11329, EC 4.99.1.9). Catalysed by protoporphyrin/coproporphyrin ferrochelatase: RPE_4807.
- Glycine => 5-Aminolevulinate. Succinyl-CoA + Glycine <=> 5-Aminolevulinate + CoA + CO2 (R00830, EC 2.3.1.37). Catalysed by 5-aminolevulinate synthase: RPE_1359, RPE_4787.
- Sirohydrochlorin => Siroheme. Siroheme + 2 H+ <=> Fe2+ + Sirohydrochlorin (R02864, EC 4.99.1.4). Catalysed by uroporphyrin-III C-methyltransferase / precorrin-2 dehydrogenase / sirohydrochlorin ferrochelatase: RPE_1763.
- Cob(I)yrinate a,c diamide => Adenosyl cobyrinate a,c diamide. Cob(I)yrinate a,c diamide + ATP <=> Adenosyl cobyrinate a,c diamide + Triphosphate (R05220, EC 2.5.1.17). Catalysed by cob(I)alamin adenosyltransferase: RPE_4850; cob(I)alamin adenosyltransferase: RPE_2237.
- Uroporphyrinogen I => Coproporphyrinogen I. Uroporphyrinogen I <=> Coproporphyrinogen I + 4 CO2 (R04972, EC 4.1.1.37). Catalysed by uroporphyrinogen decarboxylase: RPE_1312.
- Protoporphyrin => Magnesium protoporphyrin. ATP + Protoporphyrin + Magnesium cation + H2O <=> ADP + Orthophosphate + Magnesium protoporphyrin + 2 H+ (R03877, EC 6.6.1.1). Catalysed by magnesium chelatase subunit H: RPE_1349; magnesium chelatase subunit D: RPE_1307; magnesium chelatase subunit I: RPE_1306.
- Magnesium protoporphyrin => Magnesium protoporphyrin monomethyl ester. S-Adenosyl-L-methionine + Magnesium protoporphyrin <=> S-Adenosyl-L-homocysteine + Magnesium protoporphyrin monomethyl ester (R04237, EC 2.1.1.11). Catalysed by magnesium-protoporphyrin O-methyltransferase: RPE_1351.
- Magnesium protoporphyrin monomethyl ester => 13(1)-Hydroxy-magnesium-protoporphyrin IX 13-monomethyl ester. Magnesium protoporphyrin monomethyl ester + NADPH + H+ + Oxygen <=> 13(1)-Hydroxy-magnesium-protoporphyrin IX 13-monomethyl ester + NADP+ + H2O (R06265, EC 1.14.13.81). Catalysed by magnesium-protoporphyrin IX monomethyl ester (oxidative) cyclase: RPE_1357.
- 13(1)-Hydroxy-magnesium-protoporphyrin IX 13-monomethyl ester => 13(1)-Oxo-magnesium-protoporphyrin IX 13-monomethyl ester. 13(1)-Hydroxy-magnesium-protoporphyrin IX 13-monomethyl ester + NADPH + H+ + Oxygen <=> 13(1)-Oxo-magnesium-protoporphyrin IX 13-monomethyl ester + NADP+ + 2 H2O (R06266, EC 1.14.13.81). Catalysed by magnesium-protoporphyrin IX monomethyl ester (oxidative) cyclase: RPE_1357.
- 13(1)-Oxo-magnesium-protoporphyrin IX 13-monomethyl ester => Divinylprotochlorophyllide. 13(1)-Oxo-magnesium-protoporphyrin IX 13-monomethyl ester + NADPH + H+ + Oxygen <=> Divinylprotochlorophyllide + NADP+ + 2 H2O (R06267, EC 1.14.13.81). Catalysed by magnesium-protoporphyrin IX monomethyl ester (oxidative) cyclase: RPE_1357.
- Divinylprotochlorophyllide => Protochlorophyllide. Divinylprotochlorophyllide + 2 H+ <=> Protochlorophyllide (R06271). Catalysed by divinyl protochlorophyllide a 8-vinyl-reductase: RPE_3936.
- Chlorophyllide => Chlorophyll a. Chlorophyllide + Phytyl diphosphate <=> Chlorophyll a + Diphosphate (R06284, EC 2.5.1.62). Catalysed by chlorophyll/bacteriochlorophyll a synthase: RPE_1336.
- Chlorophyllide => 3-Vinylbacteriochlorophyllide a. Chlorophyllide + 2 Reduced ferredoxin + ATP + H2O + 2 H+ <=> 3-Vinylbacteriochlorophyllide a + 2 Oxidized ferredoxin + ADP + Orthophosphate (R09053, EC 1.3.7.15). Catalysed by 3,8-divinyl chlorophyllide a/chlorophyllide a reductase subunit X: RPE_1327; 3,8-divinyl chlorophyllide a/chlorophyllide a reductase subunit Y: RPE_1328; 3,8-divinyl chlorophyllide a/chlorophyllide a reductase subunit Z: RPE_1329.
- 3-Vinylbacteriochlorophyllide a => 3-Hydroxyethylbacteriochlorophyllide a. 3-Vinylbacteriochlorophyllide a + H2O <=> 3-Hydroxyethylbacteriochlorophyllide a (R09054, EC 4.2.1.165). Catalysed by 3-vinyl bacteriochlorophyllide hydratase: RPE_1346.
- 3-Hydroxyethylbacteriochlorophyllide a => Bacteriochlorophyllide a. 3-Hydroxyethylbacteriochlorophyllide a + NAD+ <=> Bacteriochlorophyllide a + NADH + H+ (R09055, EC 1.1.1.396). Catalysed by bacteriochlorophyllide a dehydrogenase: RPE_1326.
- Bacteriochlorophyllide b => Geranylgeranyl bacteriochlorophyllide b. Bacteriochlorophyllide b + Geranylgeranyl diphosphate <=> Geranylgeranyl bacteriochlorophyllide b + Diphosphate (R11517, EC 2.5.1.133). Catalysed by chlorophyll/bacteriochlorophyll a synthase: RPE_1336.
- Geranylgeranyl bacteriochlorophyllide b => Bacteriochlorophyll b. Geranylgeranyl bacteriochlorophyllide b + 3 NADPH + 3 H+ <=> Bacteriochlorophyll b + 3 NADP+ (R11518, EC 1.3.1.111). Catalysed by geranylgeranyl diphosphate/geranylgeranyl-bacteriochlorophyllide a reductase: RPE_1338.
- Bacteriochlorophyllide a => Geranylgeranyl bacteriochlorophyllide a. Geranylgeranyl diphosphate + Bacteriochlorophyllide a <=> Geranylgeranyl bacteriochlorophyllide a + Diphosphate (R11514, EC 2.5.1.133). Catalysed by chlorophyll/bacteriochlorophyll a synthase: RPE_1336.
- Geranylgeranyl bacteriochlorophyllide a => Bacteriochlorophyll a. Bacteriochlorophyll a + 3 NADP+ <=> Geranylgeranyl bacteriochlorophyllide a + 3 NADPH + 3 H+ (R11226, EC 1.3.1.111). Catalysed by geranylgeranyl diphosphate/geranylgeranyl-bacteriochlorophyllide a reductase: RPE_1338.
- Chlorophyllide => 3-Hydroxyethylchlorophyllide a. Chlorophyllide + H2O <=> 3-Hydroxyethylchlorophyllide a (R09059, EC 4.2.1.165). Catalysed by 3-vinyl bacteriochlorophyllide hydratase: RPE_1346.
- 3-Hydroxyethylchlorophyllide a => 3-Hydroxyethylbacteriochlorophyllide a. 3-Hydroxyethylchlorophyllide a + 2 Reduced ferredoxin + ATP + H2O + 2 H+ <=> 3-Hydroxyethylbacteriochlorophyllide a + 2 Oxidized ferredoxin + ADP + Orthophosphate (R09060, EC 1.3.7.15). Catalysed by 3,8-divinyl chlorophyllide a/chlorophyllide a reductase subunit X: RPE_1327; 3,8-divinyl chlorophyllide a/chlorophyllide a reductase subunit Y: RPE_1328; 3,8-divinyl chlorophyllide a/chlorophyllide a reductase subunit Z: RPE_1329.
- Chlorophyllide b => Chlorophyll b. Chlorophyllide b + Phytyl diphosphate <=> Chlorophyll b + Diphosphate (R09067, EC 2.5.1.62). Catalysed by chlorophyll/bacteriochlorophyll a synthase: RPE_1336.
- Protochlorophyllide => Chlorophyllide. Chlorophyllide + Oxidized ferredoxin + 2 ADP + 2 Orthophosphate <=> Protochlorophyllide + Reduced ferredoxin + 2 ATP + 2 H2O (R06282, EC 1.3.7.7). Catalysed by light-independent protochlorophyllide reductase subunit L: RPE_1350; light-independent protochlorophyllide reductase subunit N: RPE_1347; light-independent protochlorophyllide reductase subunit B: RPE_1348.
- 13(1)-Oxo-magnesium-protoporphyrin IX 13-monomethyl ester => Divinylprotochlorophyllide. 13(1)-Oxo-magnesium-protoporphyrin IX 13-monomethyl ester + S-Adenosyl-L-methionine <=> Divinylprotochlorophyllide + 5'-Deoxyadenosine + L-Methionine (R06270, EC 1.21.98.3). Catalysed by anaerobic magnesium-protoporphyrin IX monomethyl ester cyclase: RPE_3935.
- 13(1)-Hydroxy-magnesium-protoporphyrin IX 13-monomethyl ester => 13(1)-Oxo-magnesium-protoporphyrin IX 13-monomethyl ester. 13(1)-Hydroxy-magnesium-protoporphyrin IX 13-monomethyl ester + S-Adenosyl-L-methionine <=> 13(1)-Oxo-magnesium-protoporphyrin IX 13-monomethyl ester + 5'-Deoxyadenosine + L-Methionine (R06269, EC 1.21.98.3). Catalysed by anaerobic magnesium-protoporphyrin IX monomethyl ester cyclase: RPE_3935.
- Magnesium protoporphyrin monomethyl ester => 13(1)-Hydroxy-magnesium-protoporphyrin IX 13-monomethyl ester. Magnesium protoporphyrin monomethyl ester + S-Adenosyl-L-methionine + H2O <=> 13(1)-Hydroxy-magnesium-protoporphyrin IX 13-monomethyl ester + 5'-Deoxyadenosine + L-Methionine (R06268, EC 1.21.98.3). Catalysed by anaerobic magnesium-protoporphyrin IX monomethyl ester cyclase: RPE_3935.
- Fe2+ => Fe3+. Oxygen + 4 Fe2+ + 4 H+ <=> 4 Fe3+ + 2 H2O (R00078, EC 1.16.3.1). Catalysed by bacterioferritin: RPE_2055.
- Heme => Heme O. Heme + H2O + trans,trans-Farnesyl diphosphate <=> Heme O + Diphosphate (R07411, EC 2.5.1.141). Catalysed by heme o synthase: RPE_4753.
- Heme O => Heme A. Heme O + H2O + 2 Acceptor <=> Heme A + 2 Reduced acceptor (R07412, EC 1.17.99.9). Catalysed by heme a synthase: RPE_2849.
- Heme => Biliverdin + Fe2+. Heme + 6 Reduced ferredoxin + 3 Oxygen + 6 H+ <=> Biliverdin + Fe2+ + CO + 6 Oxidized ferredoxin + 3 H2O (R11579, EC 1.14.15.20). Catalysed by heme oxygenase (biliverdin-producing, ferredoxin): RPE_1344.
- Heme => Biliverdin-IX-delta + Fe2+. Heme + 3 Reduced acceptor + 3 Oxygen <=> Biliverdin-IX-delta + CO + Fe2+ + 3 Acceptor + 3 H2O (R11816, EC 1.14.99.58). Catalysed by heme oxygenase (biliverdin-IX-beta and delta-forming): RPE_0820.
- Heme => Biliverdin-IX-beta + Fe2+. Heme + 3 Reduced acceptor + 3 Oxygen <=> Biliverdin-IX-beta + CO + Fe2+ + 3 Acceptor + 3 H2O (R11817, EC 1.14.99.58). Catalysed by heme oxygenase (biliverdin-IX-beta and delta-forming): RPE_0820.
- Cob(I)alamin => Cobamide coenzyme. ATP + Cob(I)alamin <=> Triphosphate + Cobamide coenzyme (R01492, EC 2.5.1.17). Catalysed by cob(I)alamin adenosyltransferase: RPE_4850; cob(I)alamin adenosyltransferase: RPE_2237.
- Cobinamide => Adenosyl cobinamide. ATP + Cobinamide <=> Triphosphate + Adenosyl cobinamide (R07268, EC 2.5.1.17). Catalysed by cob(I)alamin adenosyltransferase: RPE_4850; cob(I)alamin adenosyltransferase: RPE_2237.

Other genes on the map:
- [EC:6.6.1.1]

Modules complete in this genome:
- Cobalamin biosynthesis, cobyrinate a,c-diamide => cobalamin (M00122)
